One subsystem of SRR9205715.asm1 (Gibbons-Lab/2021_microbiome_course_data), a genome-scale metabolic model of an organism or community that the file does not name: 6 reactions and 8 genes.
The model file names no subsystems; reactions are grouped by the subsystem or pathway that their identifiers have in BiGG, VMH, KEGG or MetaCyc, so a group may be only a fragment of its pathway.

1. Acyl-CoA dehydrogenase (butanoyl-CoA), EC 1.3.1.44, 1.3.1.9, 1.3.99.2
   Crotonoyl-CoA + H+ + Nicotinamide adenine dinucleotide - reduced => Butanoyl-CoA + Nicotinamide adenine dinucleotide  (cytosol)
   Genes: k141_149_50

2. Acyl-CoA dehydrogenase (hexanoyl-CoA), EC 1.3.1.44
   H+ + Trans-Hex-2-enoyl-CoA + Nicotinamide adenine dinucleotide - reduced <=> Hexanoyl-CoA (n-C6:0CoA) + Nicotinamide adenine dinucleotide  (cytosol)
   Genes: k141_149_50

3. Acyl-CoA dehydrogenase (octanoyl-CoA), EC 1.3.99.3
   Nicotinamide adenine dinucleotide + Octanoyl-CoA (n-C8:0CoA) <=> H+ + Nicotinamide adenine dinucleotide - reduced + Trans-Oct-2-enoyl-CoA  (cytosol)
   Genes: k141_149_50

4. Fatty acid  CoA ligase  tetradecanoate
   ATP + Coenzyme A + Tetradecanoate (n-C14:0) => AMP + Diphosphate + Tetradecanoyl-CoA (n-C14:0CoA)  (cytosol)
   Genes: k141_123_256 or k141_123_333 or k141_134_171 or k141_148_352 or k141_155_176 or k141_62_6

5. Acyl-CoA dehydrogenase (tetradecanoyl-CoA), EC 1.3.99.3
   Nicotinamide adenine dinucleotide + Tetradecanoyl-CoA (n-C14:0CoA) <=> H+ + Nicotinamide adenine dinucleotide - reduced + Trans-Tetradec-2-enoyl-CoA  (cytosol)
   Genes: k141_149_50

6. HBCH
   (S)-3-Hydroxybutanoyl-CoA + 4 H+ => Crotonyl-CoA + H2O  (cytosol)
   Genes: k141_23_39

Genes: k141_149_50, k141_123_256, k141_123_333, k141_134_171, k141_148_352, k141_155_176, k141_62_6, k141_23_39

Subsystem: Fatty Acid Degradation